SRR9220133.asm1 (Gibbons-Lab/2021_microbiome_course_data): Glyoxylate and dicarboxylate metabolism
Organism: an organism or community that the file does not name
5 reactions and 12 genes.
The model file names no subsystems; reactions are grouped by the subsystem or pathway that their identifiers have in BiGG, VMH, KEGG or MetaCyc, so a group may be only a fragment of its pathway.

1. 2-dehydro-3-deoxy-phosphogluconate aldolase (DDPGA), EC 4.1.3.16, 4.1.3.42
   4 Hydroxy 2 oxoglutarate ⇌ Glyoxylate + Pyruvate  (cytosol)
   Genes: k141_154_48 or k141_88_36

2. Glyoxylate oxidase (GLXO1)
   Glyoxylate + H2O + NAD+ → 2 H+ + NADH + Oxalate  (cytosol)
   Genes: k141_135_18

3. Glycolate oxidase (GLYCTO1), EC 1.1.3.15
   Glycolate + O2 → Glyoxylate + Hydrogen peroxide  (cytosol)
   Genes: k141_139_7 or (k141_139_5 and k141_139_6) or (k141_139_5 and k141_139_6 and k141_139_7)

4. (3R)-3-Hydroxybutanoyl-CoA hydro-lyase (HBCHLR), EC 4.2.1.55
   (R)-3-Hydroxybutyryl-CoA ⇌ Crotonoyl-CoA + H2O  (cytosol)
   Genes: k141_46_60 or k141_46_61 or k141_5_1 or k141_5_7

5. Tartronate semialdehyde reductase (NADP) (TRSARyr)
   2-Hydroxy-3-oxopropanoate + H+ + NADPH → (R)-Glycerate + NADP+  (cytosol)
   Genes: k141_109_13 or k141_139_155

Genes: k141_154_48, k141_88_36, k141_135_18, k141_139_7, k141_139_5, k141_139_6, k141_46_60, k141_46_61, k141_5_1, k141_5_7, k141_109_13, k141_139_155